1282.4634 (emmamglass/Bacterial_Pathogens_GENRE_Database): Naphthalene degradation
Organism: Staphylococcus epidermidis
3 reactions and 8 genes.
The model file names no subsystems; reactions are grouped by the subsystem or pathway that their identifiers have in BiGG, VMH, KEGG or MetaCyc, so a group may be only a fragment of its pathway.
The model names genes by KEGG entries, such as efq:DR75_2149. These are probably homologs, not this organism's own genes.

reaction | equation | compartment | EC | gene rule | PMID
Alcohol:Nad+ Oxidoreductase | (2-Naphthyl)methanol + NAD <=> 2-Naphthaldehyde + NADH + H+ | cytosol | 1.1.1.1 | efq:DR75_2149 or reh:H16_B1699 or ser:SERP0389 or ser:SERP1962 or ser:SERP2469 or std:SPPN_10495 or sep:SE0375 | -
1-Hydroxymethylnaphthalene:Nad+ Oxidoreductase | 1-Naphthalenemethanol + NAD <=> 1-Naphthaldehyde + NADH + H+ | cytosol | 1.1.1.1 | efq:DR75_2149 or reh:H16_B1699 or ser:SERP0389 or ser:SERP1962 or ser:SERP2469 or std:SPPN_10495 or sep:SE0375 | -
rxn04711 | 2-Naphthoic acid => 1-Hydroxy-2-naphthoate | cytosol | - | ag:CAD97420 | -